One subsystem of MPB_bin_000002 (msysbio/microbetag), a genome-scale metabolic model of an organism or community that the file does not name: 15 reactions and 14 genes.
The model file names no subsystems; reactions are grouped by the subsystem or pathway that their identifiers have in BiGG, VMH, KEGG or MetaCyc, so a group may be only a fragment of its pathway.

reaction | equation | compartment | EC | gene rule | PMID
Adenylosuccinate synthase | L-Aspartate + GTP + IMP => N6-(1,2-Dicarboxyethyl)-AMP + GDP + 2 H+ + Phosphate | cytosol | 6.3.4.4 | MPB_bin_000002_contig_000001_1054 | -
Adenylsuccinate lyase | N6-(1,2-Dicarboxyethyl)-AMP <=> AMP + Fumarate | cytosol | 4.3.2.2 | - | -
Aspartate carbamoyltransferase | L-Aspartate + Carbamoyl phosphate => N-Carbamoyl-L-aspartate + H+ + Phosphate | cytosol | 2.1.3.2 | MPB_bin_000002_contig_000001_1009 and MPB_bin_000002_contig_000001_1010 | -
Dihydroorotase | (S)-Dihydroorotate + H2O <=> N-Carbamoyl-L-aspartate + H+ | cytosol | 3.5.2.3 | MPB_bin_000002_contig_000001_1568 | -
CTP synthase (glutamine) | ATP + L-Glutamine + H2O + UTP => ADP + CTP + L-Glutamate + 2 H+ + Phosphate | cytosol | 6.3.4.2 | MPB_bin_000002_contig_000001_1242 | -
Dihydoorotic acid dehydrogenase (quinone8) | (S)-Dihydroorotate + Ubiquinone-8 => Orotate + Ubiquinol-8 | cytosol | - | MPB_bin_000002_contig_000001_1573 | -
Orotate phosphoribosyltransferase | Orotidine 5'-phosphate + Diphosphate <=> Orotate + 5-Phospho-alpha-D-ribose 1-diphosphate | cytosol | 2.4.2.10 | - | -
Dihydroorotic acid (menaquinone-8) | (S)-Dihydroorotate + Menaquinone 8 => Menaquinol 8 + Orotate | cytosol | - | MPB_bin_000002_contig_000001_1573 or (MPB_bin_000002_contig_000001_1571 and MPB_bin_000002_contig_000001_1573) | -
Dihydoorotic acid dehydrogenase  irreversible | (S)-Dihydroorotate + O2 => Hydrogen peroxide + Orotate | cytosol | 1.3.99.11 | MPB_bin_000002_contig_000001_1573 or (MPB_bin_000002_contig_000001_1571 and MPB_bin_000002_contig_000001_1573) | -
IMP dehydrogenase | H2O + IMP + NAD+ => H+ + NADH + Xanthosine 5'-phosphate | cytosol | 1.1.1.205 | MPB_bin_000002_contig_000001_1581 or MPB_bin_000002_contig_000001_68 | -
GMP synthase | ATP + Ammonium + Xanthosine 5'-phosphate => AMP + GMP + 2 H+ + Diphosphate | cytosol | 6.3.5.2 | MPB_bin_000002_contig_000001_1584 | -
Guanylate kinase  GMPdATP | DATP + GMP <=> DADP + GDP | cytosol | 2.7.4.8 | MPB_bin_000002_contig_000001_1855 | -
GMP synthase | ATP + L-Glutamine + H2O + Xanthosine 5'-phosphate => AMP + L-Glutamate + GMP + 2 H+ + Diphosphate | cytosol | 6.3.5.2 | MPB_bin_000002_contig_000001_1584 | -
Orotidine-5'-phosphate decarboxylase | H+ + Orotidine 5'-phosphate => CO2 + UMP | cytosol | 4.1.1.23 | MPB_bin_000002_contig_000001_1570 | -
YUMP synthetase | Alpha-D-Ribose 5-phosphate + Uracil <=> H2O + Pseudouridine 5 phosphate | cytosol | - | MPB_bin_000002_contig_000001_129 or MPB_bin_000002_contig_000001_1447 | -

Genes: MPB_bin_000002_contig_000001_1054, MPB_bin_000002_contig_000001_1009, MPB_bin_000002_contig_000001_1010, MPB_bin_000002_contig_000001_1242, MPB_bin_000002_contig_000001_1573, MPB_bin_000002_contig_000001_1571, MPB_bin_000002_contig_000001_1568, MPB_bin_000002_contig_000001_1855, MPB_bin_000002_contig_000001_1584, MPB_bin_000002_contig_000001_1581, MPB_bin_000002_contig_000001_68, MPB_bin_000002_contig_000001_1570, MPB_bin_000002_contig_000001_129, MPB_bin_000002_contig_000001_1447

Subsystem: Purine and Pyrimidine Biosynthesis